A KEGG organism pathway
Organism: Pseudoxanthomonas suwonensis J1 (Prokaryotes > Bacteria > other Gammaproteobacteria > Pseudoxanthomonas)
Projected from a reference pathway through KEGG orthologs, so not all of it need apply to this organism.

Reactions:
* L-Selenocysteine => L-Alanine + Hydrogen selenide. L-Selenocysteine + Reduced acceptor <=> Hydrogen selenide + L-Alanine + Acceptor (R03599, EC 4.4.1.16). Catalysed by cysteine desulfurase / selenocysteine lyase: WQ53_13620.
* Selenate => Adenylyl selenate. ATP + Selenate <=> Diphosphate + Adenylyl selenate (R04929, EC 2.7.7.4). Catalysed by bifunctional enzyme CysN/CysC: WQ53_04820; sulfate adenylyltransferase subunit 2: WQ53_04825.
* Se-Methyl-L-selenocysteine => Methaneselenol. Se-Methyl-L-selenocysteine + H2O <=> Pyruvate + Ammonia + Methaneselenol (R09366, EC 4.4.1.1). Catalysed by cystathionine gamma-lyase: WQ53_11135.
* L-Selenocysteine => L-Selenocystathionine. O-Phosphorylhomoserine + L-Selenocysteine <=> L-Selenocystathionine + Orthophosphate (R04944, EC 2.5.1.48). Catalysed by cystathionine gamma-synthase: WQ53_12140.
* L-Selenocystathionine => Selenohomocysteine. L-Selenocystathionine + H2O <=> Selenohomocysteine + Ammonia + Pyruvate (R04941, EC 4.4.1.13). Catalysed by cysteine-S-conjugate beta-lyase: WQ53_11450.
* Selenohomocysteine => L-Selenomethionine. Selenohomocysteine + 5-Methyltetrahydropteroyltri-L-glutamate <=> L-Selenomethionine + Tetrahydropteroyltri-L-glutamate (R09365, EC 2.1.1.13, 2.1.1.14). Catalysed by 5-methyltetrahydrofolate--homocysteine methyltransferase: WQ53_14375, WQ53_14380; 5-methyltetrahydropteroyltriglutamate--homocysteine methyltransferase: WQ53_07625.
* L-Selenomethionine => Methaneselenol. L-Selenomethionine + H2O <=> Methaneselenol + Ammonia + 2-Oxobutanoate (R04770, EC 4.4.1.1). Catalysed by cystathionine gamma-lyase: WQ53_11135.
* L-Selenomethionine => Selenomethionyl-tRNA(Met). ATP + L-Selenomethionine + tRNA(Met) <=> AMP + Diphosphate + Selenomethionyl-tRNA(Met) (R04773, EC 6.1.1.10). Catalysed by methionyl-tRNA synthetase: WQ53_01820.
* L-Selenocysteine => L-Selenocystathionine. O-Succinyl-L-homoserine + L-Selenocysteine <=> L-Selenocystathionine + Succinate (R04946, EC 2.5.1.48). Catalysed by cystathionine gamma-synthase: WQ53_12140.
* Selenite => Hydrogen selenide. Hydrogen selenide + 3 NADP+ + 3 H2O <=> Selenite + 3 NADPH + 5 H+ (R03596, EC 1.8.1.9). Catalysed by thioredoxin reductase (NADPH): WQ53_15845, WQ53_06005.
* Methylselenic acid => Methaneselenol. 2 NADPH + 2 H+ + Methylselenic acid <=> 2 NADP+ + 2 H2O + Methaneselenol (R09372, EC 1.8.1.9). Catalysed by thioredoxin reductase (NADPH): WQ53_15845, WQ53_06005.

Name of this pathway: Selenocompound metabolism - Pseudoxanthomonas suwonensis J1
KEGG pathway psuw00450
Class: Metabolism > Metabolism of other amino acids
